Butanoate metabolism in Salmonella enterica subsp enterica serovar Enteritidis str 607308 16
Subsystem of AGORA2 Salmonella enterica subsp enterica serovar Enteritidis str 607308 16, a genome-scale metabolic model of Salmonella enterica subsp enterica serovar Enteritidis str 607308 16, version 2.01. It holds 10 reactions and 10 genes.

1. (S)-3-Hydroxybutanoyl-coa[c] 3-epimerase (3HBCOAE), EC 5.1.2.3
   (S)-3-hydroxybutanoyl-CoA(4-) <=> (R)-3-hydroxybutanoyl-CoA(4-)  (cytosol)
   Genes: SEEE0816_RS30170 or SEEE0816_RS27460
   MetaNetX MNXR6494

2. (R)-3-Hydroxybutanoate:NAD+ oxidoreductase (BDH), EC 1.1.1.30
   (R)-3-hydroxybutyrate + NAD+ <=> Acetoacetate + H+ + NADH  (cytosol)
   Genes: SEEE0816_RS27095
   MetaNetX MNXR943

3. Acetyl-CoA:acetoacetyl-CoA transferase, reversible (ACACCTr), EC 2.8.3.8
   Acetoacetyl-CoA + Acetate <=> Acetoacetate + Acetyl-CoA  (cytosol)
   Genes: SEEE0816_RS32395 and SEEE0816_RS32395
   MetaNetX MNXR340

4. acetyl-CoA: 4-hydroxybutanoate CoA transferase (ACCOAT), EC 2.8.3.-
   4-Hydroxybutanoate + Acetyl-CoA <=> 4-Hydroxybutyryl-CoA + Acetate  (cytosol)
   Genes: SEEE0816_RS43080
   MetaNetX MNXR16028

5. Acetyl-CoA:butyrate-CoA transferase, reversible (BUTCTr), EC 2.8.3.8
   Acetate + Butanoyl-CoA <=> Acetyl-CoA + Butyrate  (cytosol)
   Genes: SEEE0816_RS32395 and SEEE0816_RS32395
   MetaNetX MNXR980

6. glutaryl-CoA dehydrogenase (GLUTCOADH2), EC 1.3.8.6
   FAD + glutaryl-CoA(5-) + H+ => crotonoyl-CoA(4-) + CO2 + FADH2  (cytosol)
   MetaNetX MNXR83034

7. acyl-CoA dehydrogenase (butanoyl-CoA) (ACOAD1), EC 1.3.8.1
   crotonoyl-CoA(4-) + H+ + NADH <=> Butanoyl-CoA + NAD+  (cytosol)
   Genes: SEEE0816_RS36460
   MetaNetX MNXR410

8. Hydroxymethylglutaryl-CoA lyase (HMGL), EC 4.1.3.4
   Hydroxymethylglutaryl-CoA => Acetoacetate + Acetyl-CoA  (cytosol)
   Genes: SEEE0816_RS43090
   MetaNetX MNXR2984

9. succinate-semialdehyde dehydrogenase (NAD), reversible (SSALxr), EC 1.2.1.16, 1.2.1.24
   H2O + NAD+ + Succinic semialdehyde <=> 2 H+ + NADH + Succinate  (cytosol)
   Genes: SEEE0816_RS38110 or SEEE0816_RS37475
   MetaNetX MNXR4909

10. succinate-semialdehyde dehydrogenase (NADP), reversible (SSALyr), EC 1.2.1.16
   H2O + NADP+ + Succinic semialdehyde <=> 2 H+ + NADPH + Succinate  (cytosol)
   Genes: SEEE0816_RS46300
   MetaNetX MNXR4910